A KEGG organism pathway
Organism: Sphingobium sp. EP60837 (Prokaryotes > Bacteria > Alphaproteobacteria > Sphingobium)
Projected from a reference pathway through KEGG orthologs, so not all of it need apply to this organism.

Genes:
  EP837_01484: DNA mismatch repair protein MutS [K03555]
  EP837_00084: DNA mismatch repair protein MutL [K03572]
  uvrD (EP837_00272): DNA helicase [K03657; EC 5.6.2.4]
  xseA (EP837_01546): Exodeoxyribonuclease VII [K03601; EC 3.1.11.6]
  xseB (EP837_00636): Exodeoxyribonuclease VII [K03602; EC 3.1.11.6]
  recJ (EP837_01166): Single-stranded-DNA-specific exonuclease RecJ [K07462; EC 3.1.-.-]
  EP837_00003: hypothetical protein [K03111]
  EP837_01318: Single-stranded DNA-binding protein [K03111]
  EP837_03693: hypothetical protein [K03111]
  EP837_03967: hypothetical protein [K03111]
  EP837_04052: Single-stranded DNA-binding protein [K03111]
  EP837_04070: hypothetical protein [K03111]
  dnaE (EP837_00133): DNA-directed DNA polymerase [K02337; EC 2.7.7.7]
  dnaN (EP837_01159): DNA-directed DNA polymerase [K02338; EC 2.7.7.7]
  dnaX (EP837_00293): DNA-directed DNA polymerase [K02343; EC 2.7.7.7]
  holA (EP837_01442): DNA-directed DNA polymerase [K02340; EC 2.7.7.7]
  holB (EP837_00209): DNA-directed DNA polymerase [K02341; EC 2.7.7.7]
  dnaQ (EP837_01278): DNA-directed DNA polymerase [K02342; EC 2.7.7.7]
  EP837_01464: DNA-directed DNA polymerase [K02342; EC 2.7.7.7]
  EP837_02869: DNA-directed DNA polymerase [K02342; EC 2.7.7.7]
  holC (EP837_00816): DNA-directed DNA polymerase [K02339; EC 2.7.7.7]
  ligA (EP837_00603): DNA ligase (NAD(+)) [K01972; EC 6.5.1.2]

Name of this pathway: Mismatch repair - Sphingobium sp. EP60837
KEGG pathway sphb03430
Class: Genetic Information Processing > Replication and repair
